A KEGG organism pathway
Organism: Synechococcus sp. JA-2-3B'a(2-13) (Prokaryotes > Bacteria > Cyanobacteriota > Synechococcus)
Derived from the reference map by orthology, which does not show that the pathway is active here.

## Reactions
  D-Tagatose 6-phosphate <=> D-Tagatose 1,6-bisphosphate. D-Tagatose 6-phosphate + ATP <=> D-Tagatose 1,6-bisphosphate + ADP (R03236, EC 2.7.1.11). Catalysed by ATP-dependent phosphofructokinase / diphosphate-dependent phosphofructokinase: CYB_2199.
  alpha-D-Glucose <=> alpha-D-Glucose 6-phosphate. ATP + alpha-D-Glucose <=> ADP + alpha-D-Glucose 6-phosphate (R01786, EC 2.7.1.2). Catalysed by glucokinase: glk (CYB_0974).
  Sucrose => D-Glucose + D-Fructose. Sucrose + H2O <=> D-Fructose + D-Glucose (R00801, EC 3.2.1.20). Catalysed by alpha-glucosidase: CYB_1375.
  D-Glucose 1-phosphate <=> alpha-D-Glucose 6-phosphate (R00959, EC 5.4.2.2). Catalysed by phosphoglucomutase: CYB_2304.

This pathway is Galactose metabolism - Synechococcus sp. JA-2-3B'a(2-13).
KEGG pathway cyb00052
Class: Metabolism > Carbohydrate metabolism
